One subsystem of AGORA2 Escherichia coli O104 H4 str Ec12 0466, a genome-scale metabolic model of Escherichia coli O104 H4 str Ec12 0466, version 2.01: 8 reactions and 10 genes.

1. 2-Dehydro-3-deoxy-L-arabinonate hydro-lyase, EC 4.2.1.43
   2-Dehydro-3-deoxy-L-pentonate -> 2,5-Dioxopentanoate + H2O  (cytosol)
   Genes: WP_000048190.1 or AK818_RS05425

2. L-ascorbate 6-phosphate lactonase, EC 3.1.1.-
   L-ascorbate-6-phosphate + H2O -> 3-keto-L-gulonate-6-phosphate + H+  (cytosol)
   Genes: AK818_RS17665

3. galactarate dehydratase, EC 4.2.1.42
   D-Galactarate -> 5-Dehydro-4-deoxy-D-glucarate + H2O  (cytosol)
   Genes: AK818_RS11435 or (AK818_RS15265 or WP_001226604.1)

4. 5-dehydro-4-deoxyglucarate aldolase, EC 4.1.2.20
   5-Dehydro-4-deoxy-D-glucarate -> 2-Hydroxy-3-oxopropanoate + Pyruvate  (cytosol)
   Genes: AK818_RS11425

5. 2-dehydro-3-deoxyglucarate aldolase (EC 4.1.2.20)
   2-Hydroxy-3-oxopropanoate + Pyruvate <-> 2-Dehydro-3-deoxy-D-glucarate  (cytosol)
   Genes: AK818_RS11425

6. glucarate dehydratase, EC 4.2.1.40
   D-glucarate(2-) -> 5-Dehydro-4-deoxy-D-glucarate + H2O  (cytosol)
   Genes: AK818_RS09130 or WP_000098237.1

7. D-glucarate hydro-lyase, EC 4.2.1.40
   D-glucarate(2-) -> 2-Dehydro-3-deoxy-D-glucarate + H2O  (cytosol)
   Genes: WP_000098237.1 or AK818_RS09130

8. L-Gulono-1,4-lactone lactonohydrolase
   L-gulono-1,4-lactone + H2O <-> L-gulonate + H+  (cytosol)
   Genes: WP_000635545.1

Genes: WP_000048190.1, AK818_RS05425, AK818_RS11425, AK818_RS17665, AK818_RS11435, AK818_RS15265, WP_001226604.1, AK818_RS09130, WP_000098237.1, WP_000635545.1

Subsystem: Ascorbate and aldarate metabolism